Reactions with no subsystem in an organism or community that the file does not name (part 14 of 20)
Subsystem of Mergem of  translated to metanetx (mergem v1.1.0) (natJimenez/eukaryo_methods), a genome-scale metabolic model of an organism or community that the file does not name. It holds 886 reactions and 2881 genes.

(continued) gp_EGW__ONE____ZERO____ZERO____FIVE____THREE______FOUR____SIX______ONE__ or gp_EGW__ZERO____NINE____TWO____SEVEN____NINE______FOUR____SIX______ONE__ or gp_EGW__ONE____TWO____THREE____EIGHT____FOUR______FOUR____SIX______ONE__ or gp_EGW__ZERO____SIX____EIGHT____SEVEN____FOUR______FOUR____SIX______ONE__ or gp_EGW__ZERO____ONE____NINE____FIVE____EIGHT______FOUR____SIX______ONE__ or gp_EGV__NINE____TWO____NINE____EIGHT____THREE______FOUR____SIX______ONE__ or gp_EGV__NINE____THREE____EIGHT____EIGHT____TWO______FOUR____SIX______ONE__ or gp_EGV__NINE____EIGHT____TWO____SIX____SIX______FOUR____SIX______ONE__ or gp_EGV__NINE____SIX____TWO____FOUR____SEVEN______FOUR____SIX______ONE__ or gp_EGV__NINE____SEVEN____THREE____NINE____TWO______FOUR____SIX______ONE__ or gp_EGW__ZERO____SEVEN____SEVEN____THREE____ONE______FOUR____SIX______ONE__ or gp_EGV__NINE____THREE____ONE____TWO____TWO______FOUR____SIX______ONE__ or gp_EGW__ZERO____SEVEN____FIVE____SIX____ZERO______FOUR____SIX______ONE__ or gp_EGW__ZERO____SIX____THREE____NINE____NINE______FOUR____SIX______ONE__ or gp_EGW__ZERO____ZERO____SIX____FIVE____FOUR______FOUR____SIX______ONE__ or gp_EGV__NINE____FOUR____NINE____TWO____EIGHT______FOUR____SIX______ONE__ or gp_EGV__NINE____TWO____ONE____ZERO____FOUR______FOUR____SIX______ONE__ or gp_EGW__ONE____FOUR____THREE____THREE____ZERO______FOUR____SIX______ONE__ or gp_EGW__ONE____THREE____FOUR____NINE____FOUR______FOUR____SIX______ONE__ or gp_EGV__NINE____NINE____ZERO____EIGHT____FIVE______FOUR____SIX______ONE__ or gp_EGV__NINE____ONE____FOUR____ZERO____FOUR______FOUR____SIX______ONE__ or gp_EGW__ZERO____EIGHT____ONE____NINE____THREE______FOUR____SIX______ONE__ or gp_EGW__ONE____ZERO____SIX____ONE____NINE______FOUR____SIX______ONE__ or gp_EGW__ONE____ZERO____NINE____TWO____THREE______FOUR____SIX______ONE__ or gp_EGV__NINE____FIVE____ONE____SIX____TWO______FOUR____SIX______ONE__ or gp_EGV__NINE____TWO____SIX____SIX____FIVE______FOUR____SIX______ONE__ or gp_EGW__ZERO____SIX____THREE____TWO____FOUR______FOUR____SIX______ONE__ or gp_EGV__NINE____EIGHT____SIX____TWO____FIVE______FOUR____SIX______ONE__ or gp_EGW__ONE____FIVE____ZERO____NINE____THREE______FOUR____SIX______ONE__ or gp_EGW__ONE____ONE____TWO____FIVE____FOUR______FOUR____SIX______ONE__ or gp_EGW__ONE____THREE____FIVE____NINE____ZERO______FOUR____SIX______ONE__ or gp_EGV__NINE____SEVEN____NINE____TWO____EIGHT______FOUR____SIX______ONE__ or gp_EGW__ONE____THREE____SIX____NINE____ZERO______FOUR____SIX______ONE__ or gp_EGW__ONE____ONE____TWO____THREE____NINE______FOUR____SIX______ONE__ or gp_EGW__ONE____TWO____NINE____TWO____ONE______FOUR____SIX______ONE__ or gp_EGW__ZERO____FOUR____FIVE____TWO____NINE______FOUR____SIX______ONE__ or gp_EGW__ONE____FOUR____ONE____EIGHT____THREE______FOUR____SIX______ONE__ or gp_EGW__ONE____ZERO____ONE____EIGHT____TWO______FOUR____SIX______ONE__ or gp_EGW__ONE____ONE____ONE____THREE____FOUR______FOUR____SIX______ONE__ or gp_EGW__ZERO____ONE____SEVEN____FIVE____NINE______FOUR____SIX______ONE__ or gp_EGW__ZERO____TWO____ONE____TWO____TWO______FOUR____SIX______ONE__ or gp_EGW__ONE____FOUR____ZERO____THREE____FIVE______FOUR____SIX______ONE__ or gp_EGW__ONE____TWO____SEVEN____NINE____FOUR______FOUR____SIX______ONE__ or gp_EGW__ZERO____SIX____SIX____FIVE____ONE______FOUR____SIX______ONE__ or gp_EGW__ONE____FOUR____SIX____ZERO____SIX______FOUR____SIX______ONE__ or gp_EGW__ZERO____NINE____FIVE____ONE____FOUR______FOUR____SIX______ONE__ or gp_EGW__ZERO____NINE____THREE____ONE____FOUR______FOUR____SIX______ONE__ or gp_EGW__ZERO____FOUR____ONE____SIX____NINE______FOUR____SIX______ONE__ or gp_EGV__NINE____NINE____TWO____ONE____NINE______FOUR____SIX______ONE__ or gp_EGW__ZERO____FOUR____TWO____SEVEN____ZERO______FOUR____SIX______ONE__ or gp_EGV__NINE____SEVEN____EIGHT____SEVEN____SEVEN______FOUR____SIX______ONE__ or gp_EGW__ONE____FOUR____FOUR____ONE____ZERO______FOUR____SIX______ONE__ or gp_EGV__NINE____EIGHT____FIVE____TWO____EIGHT______FOUR____SIX______ONE__ or gp_EGW__ZERO____SEVEN____ONE____FOUR____THREE______FOUR____SIX______ONE__ or gp_EGW__ONE____ONE____SIX____NINE____ONE______FOUR____SIX______ONE__ or gp_EGW__ZERO____SIX____EIGHT____THREE____ONE______FOUR____SIX______ONE__ or gp_EGW__ZERO____NINE____SEVEN____FOUR____NINE______FOUR____SIX______ONE__ or gp_EGV__NINE____FIVE____SEVEN____TWO____NINE______FOUR____SIX______ONE__ or gp_EGW__ZERO____EIGHT____FOUR____THREE____FIVE______FOUR____SIX______ONE__ or gp_EGW__ZERO____THREE____SEVEN____ONE____SEVEN______FOUR____SIX______ONE__ or gp_EGW__ZERO____EIGHT____EIGHT____EIGHT____SEVEN______FOUR____SIX______ONE__ or gp_EGW__ZERO____NINE____FOUR____SEVEN____EIGHT______FOUR____SIX______ONE__ or gp_EGW__ONE____THREE____THREE____EIGHT____ZERO______FOUR____SIX______ONE__ or gp_EGW__ONE____TWO____FOUR____NINE____ZERO______FOUR____SIX______ONE__ or gp_EGW__ONE____TWO____SIX____EIGHT____ZERO______FOUR____SIX______ONE__ or gp_EGW__ZERO____THREE____ZERO____THREE____ONE______FOUR____SIX______ONE__ or gp_EGW__ZERO____NINE____ZERO____THREE____THREE______FOUR____SIX______ONE__ or gp_EGV__NINE____SEVEN____FOUR____ZERO____ONE______FOUR____SIX______ONE__ or gp_EGV__NINE____THREE____EIGHT____NINE____ONE______FOUR____SIX______ONE__ or gp_EGW__ZERO____SIX____SIX____ONE____SIX______FOUR____SIX______ONE__ or gp_EGW__ZERO____ZERO____FIVE____FOUR____SIX______FOUR____SIX______ONE__ or gp_EGV__NINE____FIVE____SEVEN____FIVE____ONE______FOUR____SIX______ONE__ or gp_EGW__ZERO____SEVEN____TWO____EIGHT____TWO______FOUR____SIX______ONE__ or gp_EGW__ZERO____EIGHT____FIVE____ZERO____THREE______FOUR____SIX______ONE__ or gp_EGV__NINE____SEVEN____ONE____FIVE____FIVE______FOUR____SIX______ONE__ or gp_EGW__ONE____ZERO____SEVEN____THREE____FIVE______FOUR____SIX______ONE__ or gp_EGW__ONE____FOUR____SEVEN____ONE____TWO______FOUR____SIX______ONE__ or gp_EGW__ZERO____NINE____TWO____NINE____TWO______FOUR____SIX______ONE__ or gp_EGW__ONE____ONE____EIGHT____TWO____ONE______FOUR____SIX______ONE__ or gp_EGV__NINE____NINE____SEVEN____TWO____NINE______FOUR____SIX______ONE__ or gp_EGV__NINE____SIX____FIVE____EIGHT____ONE______FOUR____SIX______ONE__ or gp_EGW__ONE____TWO____ZERO____EIGHT____ONE______FOUR____SIX______ONE__ or gp_EGW__ZERO____FIVE____FIVE____ZERO____THREE______FOUR____SIX______ONE__ or gp_EGW__ZERO____SIX____TWO____SEVEN____SEVEN______FOUR____SIX______ONE__ or gp_EGV__NINE____THREE____TWO____TWO____NINE______FOUR____SIX______ONE__ or gp_EGW__ZERO____ZERO____SEVEN____FOUR____ONE______FOUR____SIX______ONE__ or gp_EGW__ONE____ZERO____NINE____EIGHT____NINE______FOUR____SIX______ONE__ or gp_EGV__NINE____ONE____EIGHT____SIX____ONE______FOUR____SIX______ONE__ or gp_EGW__ONE____FOUR____SIX____EIGHT____FIVE______FOUR____SIX______ONE__ or gp_EGW__ONE____FOUR____TWO____ONE____NINE______FOUR____SIX______ONE__ or gp_EGW__ZERO____SEVEN____SIX____FIVE____SEVEN______FOUR____SIX______ONE__ or gp_EGW__ZERO____SEVEN____FIVE____FIVE____ZERO______FOUR____SIX______ONE__ or gp_EGV__NINE____ONE____NINE____SEVEN____FIVE______FOUR____SIX______ONE__ or gp_EGV__NINE____FIVE____ZERO____SEVEN____THREE______FOUR____SIX______ONE__ or gp_EGW__ZERO____SEVEN____SIX____FOUR____FIVE______FOUR____SIX______ONE__ or gp_EGV__NINE____SEVEN____TWO____NINE____NINE______FOUR____SIX______ONE__ or gp_EGW__ZERO____EIGHT____TWO____THREE____FIVE______FOUR____SIX______ONE__ or gp_EGV__NINE____THREE____THREE____FIVE____THREE______FOUR____SIX______ONE__ or gp_EGW__ZERO____ZERO____ZERO____FOUR____NINE______FOUR____SIX______ONE__ or gp_EGV__NINE____NINE____NINE____SIX____ONE______FOUR____SIX______ONE__ or gp_EGW__ZERO____SIX____SIX____ONE____FOUR______FOUR____SIX______ONE__ or gp_EGW__ZERO____TWO____FIVE____FOUR____THREE______FOUR____SIX______ONE__ or gp_EGV__NINE____FOUR____FOUR____THREE____SEVEN______FOUR____SIX______ONE__ or gp_EGW__ZERO____ONE____SIX____EIGHT____FIVE______FOUR____SIX______ONE__ or gp_EGW__ZERO____FOUR____TWO____SIX____THREE______FOUR____SIX______ONE__ or gp_EGW__ZERO____SEVEN____TWO____EIGHT____ONE______FOUR____SIX______ONE__ or gp_EGW__ZERO____SEVEN____ZERO____ZERO____THREE______FOUR____SIX______ONE__ or gp_EGW__ONE____FOUR____NINE____FIVE____NINE______FOUR____SIX______ONE__ or gp_EGW__ONE____THREE____EIGHT____SIX____FIVE______FOUR____SIX______ONE__ or gp_EGW__ONE____ZERO____EIGHT____THREE____SEVEN______FOUR____SIX______ONE__ or gp_EGV__NINE____SIX____ZERO____SEVEN____FOUR______FOUR____SIX______ONE__ or gp_EGW__ONE____TWO____THREE____NINE____FIVE______FOUR____SIX______ONE__ or gp_EGW__ONE____ZERO____ZERO____TWO____TWO______FOUR____SIX______ONE__ or gp_EGW__ONE____THREE____FOUR____NINE____TWO______FOUR____SIX______ONE__ or gp_EGV__NINE____FIVE____FIVE____SIX____FOUR______FOUR____SIX______ONE__ or gp_EGW__ZERO____SIX____EIGHT____FOUR____TWO______FOUR____SIX______ONE__ or gp_EGW__ZERO____TWO____TWO____FIVE____NINE______FOUR____SIX______ONE__ or gp_EGW__ONE____ZERO____SEVEN____THREE____NINE______FOUR____SIX______ONE__ or gp_EGW__ZERO____ONE____FOUR____THREE____FOUR______FOUR____SIX______ONE__ or gp_EGV__NINE____THREE____EIGHT____SIX____ZERO______FOUR____SIX______ONE__ or gp_EGW__ZERO____FOUR____THREE____SEVEN____EIGHT______FOUR____SIX______ONE__ or gp_EGW__ONE____ZERO____FOUR____FOUR____TWO______FOUR____SIX______ONE__ or gp_EGW__ZERO____FIVE____ONE____SEVEN____NINE______FOUR____SIX______ONE__ or gp_EGW__ZERO____TWO____THREE____TWO____ZERO______FOUR____SIX______ONE__ or gp_EGV__NINE____SEVEN____ZERO____SIX____ZERO______FOUR____SIX______ONE__ or gp_EGW__ONE____TWO____TWO____EIGHT____TWO______FOUR____SIX______ONE__ or gp_EGV__NINE____SEVEN____SEVEN____SIX____TWO______FOUR____SIX______ONE__ or gp_EGV__NINE____FIVE____EIGHT____THREE____NINE______FOUR____SIX______ONE__ or gp_EGW__ZERO____ONE____ZERO____SIX____EIGHT______FOUR____SIX______ONE__ or gp_EGV__NINE____NINE____ONE____SEVEN____TWO______FOUR____SIX______ONE__ or gp_EGW__ONE____FIVE____THREE____SEVEN____ONE______FOUR____SIX______ONE__ or gp_EGW__ZERO____SEVEN____TWO____FIVE____FIVE______FOUR____SIX______ONE__ or gp_EGW__ZERO____ZERO____ZERO____FOUR____EIGHT______FOUR____SIX______ONE__ or gp_EGW__ZERO____SEVEN____SIX____ZERO____SEVEN______FOUR____SIX______ONE__ or gp_EGW__ZERO____ZERO____ONE____FOUR____ZERO______FOUR____SIX______ONE__ or gp_EGW__ONE____THREE____FOUR____ZERO____EIGHT______FOUR____SIX______ONE__ or gp_EGW__ZERO____ONE____ONE____EIGHT____SIX______FOUR____SIX______ONE__ or gp_EGW__ONE____TWO____SEVEN____TWO____THREE______FOUR____SIX______ONE__ or gp_EGV__NINE____FIVE____FIVE____TWO____EIGHT______FOUR____SIX______ONE__ or gp_EGV__NINE____SIX____SIX____TWO____ONE______FOUR____SIX______ONE__ or gp_EGV__NINE____FIVE____TWO____SEVEN____ONE______FOUR____SIX______ONE__ or gp_EGV__NINE____FIVE____ZERO____ZERO____FIVE______FOUR____SIX______ONE__ or gp_EGV__NINE____THREE____TWO____SEVEN____NINE______FOUR____SIX______ONE__ or gp_EGW__ONE____TWO____TWO____EIGHT____THREE______FOUR____SIX______ONE__ or gp_EGV__NINE____FOUR____SIX____ONE____THREE______FOUR____SIX______ONE__ or gp_EGW__ONE____FOUR____SIX____ONE____ZERO______FOUR____SIX______ONE__ or gp_EGW__ONE____THREE____FOUR____FOUR____TWO______FOUR____SIX______ONE__ or gp_EGW__ONE____ONE____ONE____SIX____SIX______FOUR____SIX______ONE__ or gp_EGW__ZERO____SEVEN____ZERO____FIVE____FOUR______FOUR____SIX______ONE__ or gp_EGW__ZERO____EIGHT____TWO____FOUR____NINE______FOUR____SIX______ONE__ or gp_EGV__NINE____EIGHT____SIX____TWO____SEVEN______FOUR____SIX______ONE__ or gp_EGV__NINE____EIGHT____ONE____SIX____THREE______FOUR____SIX______ONE__ or gp_EGW__ZERO____FOUR____SEVEN____FIVE____FOUR______FOUR____SIX______ONE__ or gp_EGW__ZERO____FIVE____SIX____THREE____NINE______FOUR____SIX______ONE__ or gp_EGV__NINE____SIX____SEVEN____SIX____ZERO______FOUR____SIX______ONE__ or gp_EGV__NINE____SEVEN____TWO____FOUR____NINE______FOUR____SIX______ONE__ or gp_EGW__ONE____ONE____THREE____ZERO____ONE______FOUR____SIX______ONE__ or gp_EGV__NINE____ONE____FIVE____THREE____THREE______FOUR____SIX______ONE__ or gp_EGW__ZERO____EIGHT____FOUR____EIGHT____ZERO______FOUR____SIX______ONE__ or gp_EGV__NINE____SIX____NINE____FOUR____FOUR______FOUR____SIX______ONE__ or gp_EGV__NINE____TWO____ZERO____SIX____TWO______FOUR____SIX______ONE__ or gp_EGW__ONE____TWO____SEVEN____EIGHT____ONE______FOUR____SIX______ONE__ or gp_EGW__ZERO____NINE____ONE____TWO____EIGHT______FOUR____SIX______ONE__ or gp_EGV__NINE____TWO____EIGHT____NINE____TWO______FOUR____SIX______ONE__ or gp_EGW__ZERO____SIX____NINE____THREE____NINE______FOUR____SIX______ONE__ or gp_EGW__ONE____TWO____NINE____ONE____FIVE______FOUR____SIX______ONE__ or gp_EGV__NINE____THREE____TWO____SEVEN____EIGHT______FOUR____SIX______ONE__ or gp_EGW__ONE____ZERO____ONE____ZERO____ZERO______FOUR____SIX______ONE__ or gp_EGW__ZERO____FIVE____SIX____ONE____NINE______FOUR____SIX______ONE__ or gp_EGV__NINE____THREE____ONE____FIVE____FOUR______FOUR____SIX______ONE__ or gp_EGV__NINE____SIX____NINE____FOUR____FIVE______FOUR____SIX______ONE__ or gp_EGV__NINE____FIVE____TWO____SEVEN____ZERO______FOUR____SIX______ONE__ or gp_EGW__ZERO____ONE____TWO____THREE____SIX______FOUR____SIX______ONE__ or gp_EGW__ZERO____ZERO____NINE____FOUR____FIVE______FOUR____SIX______ONE__ or gp_EGV__NINE____FOUR____EIGHT____FIVE____SIX______FOUR____SIX______ONE__ or gp_EGV__NINE____FOUR____EIGHT____NINE____TWO______FOUR____SIX______ONE__ or gp_EGV__NINE____FOUR____TWO____FIVE____FIVE______FOUR____SIX______ONE__ or gp_EGW__ZERO____THREE____FIVE____TWO____NINE______FOUR____SIX______ONE__ or gp_EGW__ONE____TWO____SIX____EIGHT____EIGHT______FOUR____SIX______ONE__ or gp_EGV__NINE____FIVE____FIVE____NINE____ZERO______FOUR____SIX______ONE__ or gp_EGW__ZERO____EIGHT____FOUR____ZERO____THREE______FOUR____SIX______ONE__ or gp_EGW__ZERO____FIVE____ONE____EIGHT____THREE______FOUR____SIX______ONE__ or gp_EGV__NINE____FIVE____ONE____SEVEN____SEVEN______FOUR____SIX______ONE__ or gp_EGW__ZERO____EIGHT____TWO____ONE____NINE______FOUR____SIX______ONE__ or gp_EGV__NINE____THREE____FIVE____ONE____FOUR______FOUR____SIX______ONE__ or gp_EGV__NINE____TWO____THREE____EIGHT____FIVE______FOUR____SIX______ONE__ or gp_EGV__NINE____SIX____EIGHT____SEVEN____FIVE______FOUR____SIX______ONE__ or gp_EGW__ONE____ZERO____FOUR____FIVE____NINE______FOUR____SIX______ONE__ or gp_EGV__NINE____EIGHT____TWO____SEVEN____SIX______FOUR____SIX______ONE__ or gp_EGV__NINE____EIGHT____NINE____THREE____SEVEN______FOUR____SIX______ONE__ or gp_EGW__ONE____TWO____THREE____EIGHT____TWO______FOUR____SIX______ONE__ or gp_EGV__NINE____ONE____TWO____FOUR____ONE______FOUR____SIX______ONE__ or gp_EGW__ZERO____TWO____SEVEN____FOUR____SIX______FOUR____SIX______ONE__ or gp_EGV__NINE____ONE____TWO____TWO____ZERO______FOUR____SIX______ONE__ or gp_EGV__NINE____SIX____EIGHT____ONE____FIVE______FOUR____SIX______ONE__ or gp_EGV__NINE____EIGHT____SIX____ZERO____SEVEN______FOUR____SIX______ONE__ or gp_EGW__ONE____FIVE____TWO____NINE____SIX______FOUR____SIX______ONE__ or gp_EGW__ONE____FOUR____ZERO____ONE____SEVEN______FOUR____SIX______ONE__ or gp_EGW__ZERO____FIVE____SEVEN____NINE____SEVEN______FOUR____SIX______ONE__ or gp_EGV__NINE____FIVE____THREE____ONE____SEVEN______FOUR____SIX______ONE__ or gp_EGW__ZERO____ONE____SEVEN____SIX____FIVE______FOUR____SIX______ONE__ or gp_EGW__ZERO____SIX____NINE____TWO____FOUR______FOUR____SIX______ONE__ or gp_EGW__ONE____TWO____TWO____SIX____SEVEN______FOUR____SIX______ONE__ or gp_EGW__ZERO____SIX____ZERO____FOUR____NINE______FOUR____SIX______ONE__ or gp_EGW__ONE____ZERO____FOUR____SEVEN____TWO______FOUR____SIX______ONE__ or gp_EGW__ZERO____TWO____FOUR____THREE____ONE______FOUR____SIX______ONE__ or gp_EGW__ZERO____SEVEN____TWO____SIX____ZERO______FOUR____SIX______ONE__ or gp_EGV__NINE____ONE____ONE____FIVE____ZERO______FOUR____SIX______ONE__ or gp_EGW__ZERO____EIGHT____EIGHT____THREE____SIX______FOUR____SIX______ONE__ or gp_EGW__ZERO____NINE____FOUR____THREE____SIX______FOUR____SIX______ONE__ or gp_EGV__NINE____SIX____THREE____FIVE____TWO______FOUR____SIX______ONE__ or gp_EGW__ZERO____EIGHT____FIVE____TWO____THREE______FOUR____SIX______ONE__ or gp_EGW__ZERO____THREE____ONE____FOUR____SIX______FOUR____SIX______ONE__ or gp_EGV__NINE____FOUR____EIGHT____EIGHT____FIVE______FOUR____SIX______ONE__ or gp_EGV__NINE____THREE____TWO____ZERO____SIX______FOUR____SIX______ONE__ or gp_EGV__NINE____ONE____FOUR____EIGHT____ZERO______FOUR____SIX______ONE__ or gp_EGV__NINE____FIVE____SIX____SIX____NINE______FOUR____SIX______ONE__ or gp_EGW__ZERO____NINE____EIGHT____NINE____SIX______FOUR____SIX______ONE__ or gp_EGW__ZERO____FOUR____THREE____FOUR____THREE______FOUR____SIX______ONE__ or gp_EGW__ZERO____NINE____FOUR____SEVEN____ONE______FOUR____SIX______ONE__ or gp_EGV__NINE____ONE____SEVEN____EIGHT____EIGHT______FOUR____SIX______ONE__ or gp_EGW__ZERO____ZERO____TWO____EIGHT____ONE______FOUR____SIX______ONE__ or gp_EGV__NINE____EIGHT____FOUR____THREE____ONE______FOUR____SIX______ONE__ or gp_EGV__NINE____FOUR____SIX____THREE____ONE______FOUR____SIX______ONE__ or gp_EGW__ONE____ONE____FOUR____THREE____NINE______FOUR____SIX______ONE__ or gp_EGW__ZERO____FOUR____TWO____SEVEN____EIGHT______FOUR____SIX______ONE__ or gp_EGW__ZERO____TWO____TWO____SIX____ZERO______FOUR____SIX______ONE__ or gp_EGV__NINE____SEVEN____FIVE____TWO____THREE______FOUR____SIX______ONE__ or gp_EGW__ZERO____NINE____FIVE____ONE____THREE______FOUR____SIX______ONE__ or gp_EGW__ZERO____EIGHT____NINE____SEVEN____ONE______FOUR____SIX______ONE__ or gp_EGW__ZERO____FOUR____NINE____EIGHT____ZERO______FOUR____SIX______ONE__ or gp_EGV__NINE____FOUR____SIX____NINE____TWO______FOUR____SIX______ONE__ or gp_EGW__ZERO____SIX____SIX____NINE____FIVE______FOUR____SIX______ONE__ or gp_EGW__ONE____THREE____EIGHT____FOUR____THREE______FOUR____SIX______ONE__ or gp_EGW__ZERO____NINE____TWO____TWO____NINE______FOUR____SIX______ONE__ or gp_EGV__NINE____FIVE____TWO____NINE____SEVEN______FOUR____SIX______ONE__ or gp_EGV__NINE____TWO____THREE____FOUR____FOUR______FOUR____SIX______ONE__ or gp_EGV__NINE____NINE____SIX____NINE____FIVE______FOUR____SIX______ONE__ or gp_EGW__ZERO____FOUR____SEVEN____FOUR____SIX______FOUR____SIX______ONE__ or gp_EGV__NINE____SIX____ONE____SEVEN____ONE______FOUR____SIX______ONE__ or gp_EGV__NINE____TWO____NINE____EIGHT____TWO______FOUR____SIX______ONE__ or gp_EGW__ONE____TWO____SIX____THREE____NINE______FOUR____SIX______ONE__ or gp_EGV__NINE____ONE____EIGHT____TWO____EIGHT______FOUR____SIX______ONE__ or gp_EGW__ZERO____TWO____NINE____ZERO____FOUR______FOUR____SIX______ONE__ or gp_EGV__NINE____THREE____EIGHT____ONE____NINE______FOUR____SIX______ONE__ or gp_EGV__NINE____TWO____THREE____TWO____ONE______FOUR____SIX______ONE__ or gp_EGW__ZERO____ZERO____FIVE____SEVEN____ONE______FOUR____SIX______ONE__ or gp_EGW__ONE____FOUR____THREE____TWO____NINE______FOUR____SIX______ONE__ or gp_EGW__ZERO____ZERO____FIVE____SIX____FIVE______FOUR____SIX______ONE__ or gp_EGW__ZERO____ONE____ONE____EIGHT____FIVE______FOUR____SIX______ONE__ or gp_EGW__ZERO____THREE____SEVEN____ONE____SIX______FOUR____SIX______ONE__ or gp_EGV__NINE____TWO____NINE____NINE____THREE______FOUR____SIX______ONE__ or gp_EGW__ZERO____TWO____FIVE____THREE____TWO______FOUR____SIX______ONE__ or gp_EGW__ONE____ONE____FOUR____EIGHT____SIX______FOUR____SIX______ONE__ or gp_EGW__ONE____TWO____EIGHT____EIGHT____SEVEN______FOUR____SIX______ONE__ or gp_EGV__NINE____FOUR____EIGHT____EIGHT____EIGHT______FOUR____SIX______ONE__ or gp_EGV__NINE____NINE____EIGHT____FOUR____FOUR______FOUR____SIX______ONE__ or gp_EGW__ONE____ZERO____SEVEN____SIX____SEVEN______FOUR____SIX______ONE__ or gp_EGW__ZERO____SIX____TWO____TWO____FOUR______FOUR____SIX______ONE__ or gp_EGW__ZERO____TWO____ONE____SEVEN____TWO______FOUR____SIX______ONE__ or gp_EGW__ZERO____ZERO____TWO____THREE____ONE______FOUR____SIX______ONE__ or gp_EGV__NINE____NINE____ONE____FIVE____EIGHT______FOUR____SIX______ONE__ or gp_EGW__ZERO____FOUR____TWO____ONE____FOUR______FOUR____SIX______ONE__ or gp_EGV__NINE____FOUR____EIGHT____EIGHT____ZERO______FOUR____SIX______ONE__ or gp_EGV__NINE____TWO____NINE____NINE____ONE______FOUR____SIX______ONE__ or gp_EGW__ZERO____THREE____SEVEN____ZERO____SEVEN______FOUR____SIX______ONE__ or gp_EGV__NINE____FOUR____THREE____NINE____ONE______FOUR____SIX______ONE__ or gp_EGV__NINE____FIVE____ZERO____ONE____FIVE______FOUR____SIX______ONE__ or gp_EGW__ONE____THREE____FIVE____TWO____EIGHT______FOUR____SIX______ONE__ or gp_EGV__NINE____THREE____ZERO____SIX____TWO______FOUR____SIX______ONE__ or gp_EGV__NINE____TWO____SIX____NINE____ONE______FOUR____SIX______ONE__ or gp_EGW__ZERO____ONE____SIX____EIGHT____THREE______FOUR____SIX______ONE__ or gp_EGV__NINE____SEVEN____FOUR____TWO____NINE______FOUR____SIX______ONE__ or gp_EGW__ZERO____THREE____ZERO____SEVEN____SEVEN______FOUR____SIX______ONE__ or gp_EGW__ZERO____TWO____TWO____ZERO____FIVE______FOUR____SIX______ONE__ or gp_EGV__NINE____TWO____ONE____FIVE____SIX______FOUR____SIX______ONE__ or gp_EGW__ZERO____ONE____TWO____ZERO____TWO______FOUR____SIX______ONE__ or gp_EGV__NINE____THREE____EIGHT____THREE____FIVE______FOUR____SIX______ONE__ or gp_EGW__ZERO____SEVEN____FOUR____FOUR____EIGHT______FOUR____SIX______ONE__ or gp_EGV__NINE____ONE____EIGHT____THREE____ONE______FOUR____SIX______ONE__ or gp_EGW__ZERO____ONE____THREE____FOUR____FOUR______FOUR____SIX______ONE__ or gp_EGW__ONE____FOUR____TWO____ONE____FIVE______FOUR____SIX______ONE__ or gp_EGW__ZERO____FIVE____SEVEN____ZERO____SEVEN______FOUR____SIX______ONE__ or gp_EGW__ZERO____FIVE____EIGHT____SEVEN____ZERO______FOUR____SIX______ONE__ or gp_EGV__NINE____FOUR____THREE____NINE____SIX______FOUR____SIX______ONE__ or gp_EGW__ONE____ONE____EIGHT____FIVE____SIX______FOUR____SIX______ONE__ or gp_EGV__NINE____TWO____ZERO____FIVE____ZERO______FOUR____SIX______ONE__ or gp_EGV__NINE____SEVEN____FOUR____TWO____SIX______FOUR____SIX______ONE__ or gp_EGV__NINE____ONE____EIGHT____FIVE____NINE______FOUR____SIX______ONE__ or gp_EGW__ONE____FOUR____FIVE____SIX____ZERO______FOUR____SIX______ONE__ or gp_EGV__NINE____ONE____FOUR____FIVE____SIX______FOUR____SIX______ONE__ or gp_EGV__NINE____SEVEN____THREE____FIVE____SIX______FOUR____SIX______ONE__ or gp_EGW__ZERO____NINE____FOUR____SIX____FIVE______FOUR____SIX______ONE__ or gp_EGV__NINE____FOUR____SIX____TWO____SIX______FOUR____SIX______ONE__ or gp_EGW__ZERO____SEVEN____FOUR____NINE____ZERO______FOUR____SIX______ONE__ or gp_EGV__NINE____FIVE____NINE____NINE____SIX______FOUR____SIX______ONE__ or gp_EGW__ZERO____NINE____ONE____ZERO____EIGHT______FOUR____SIX______ONE__ or gp_EGV__NINE____THREE____NINE____FIVE____THREE______FOUR____SIX______ONE__ or gp_EGW__ZERO____SEVEN____TWO____SIX____SEVEN______FOUR____SIX______ONE__ or gp_EGW__ONE____ZERO____SEVEN____ONE____ZERO______FOUR____SIX______ONE__ or gp_EGV__NINE____TWO____THREE____SEVEN____NINE______FOUR____SIX______ONE__ or gp_EGV__NINE____EIGHT____ZERO____ZERO____FOUR______FOUR____SIX______ONE__ or gp_EGW__ZERO____SIX____SEVEN____NINE____ZERO______FOUR____SIX______ONE__ or gp_EGV__NINE____TWO____ZERO____ZERO____FOUR______FOUR____SIX______ONE__ or gp_EGW__ZERO____THREE____ZERO____NINE____TWO______FOUR____SIX______ONE__ or gp_EGW__ZERO____FOUR____ONE____ONE____ZERO______FOUR____SIX______ONE__ or gp_EGV__NINE____THREE____SEVEN____EIGHT____FIVE______FOUR____SIX______ONE__ or gp_EGV__NINE____EIGHT____THREE____THREE____NINE______FOUR____SIX______ONE__ or gp_EGW__ONE____ONE____FIVE____TWO____EIGHT______FOUR____SIX______ONE__ or gp_EGV__NINE____FIVE____TWO____SEVEN____EIGHT______FOUR____SIX______ONE__ or gp_EGW__ZERO____THREE____THREE____SEVEN____ZERO______FOUR____SIX______ONE__ or gp_EGW__ZERO____ONE____SIX____SIX____ONE______FOUR____SIX______ONE__ or gp_EGV__NINE____SIX____SEVEN____EIGHT____EIGHT______FOUR____SIX______ONE__ or gp_EGV__NINE____TWO____FOUR____EIGHT____TWO______FOUR____SIX______ONE__ or gp_EGW__ZERO____FIVE____FOUR____NINE____FOUR______FOUR____SIX______ONE__ or gp_EGW__ONE____FOUR____NINE____EIGHT____FOUR______FOUR____SIX______ONE__ or gp_EGW__ZERO____FOUR____THREE____TWO____EIGHT______FOUR____SIX______ONE__ or gp_EGV__NINE____THREE____TWO____ZERO____SEVEN______FOUR____SIX______ONE__ or gp_EGW__ZERO____ONE____NINE____ZERO____ONE______FOUR____SIX______ONE__ or gp_EGV__NINE____FIVE____SEVEN____TWO____ONE______FOUR____SIX______ONE__ or gp_EGV__NINE____THREE____SIX____TWO____SIX______FOUR____SIX______ONE__ or gp_EGV__NINE____SEVEN____THREE____ONE____NINE______FOUR____SIX______ONE__ or gp_EGW__ZERO____FOUR____EIGHT____FIVE____TWO______FOUR____SIX______ONE__ or gp_EGW__ZERO____THREE____ZERO____ONE____TWO______FOUR____SIX______ONE__ or gp_EGW__ZERO____SEVEN____EIGHT____FIVE____EIGHT______FOUR____SIX______ONE__ or gp_EGV__NINE____SEVEN____EIGHT____EIGHT____THREE______FOUR____SIX______ONE__ or gp_EGV__NINE____SEVEN____ZERO____ONE____TWO______FOUR____SIX______ONE__ or gp_EGW__ONE____TWO____FIVE____TWO____TWO______FOUR____SIX______ONE__ or gp_EGV__NINE____NINE____ONE____SEVEN____FOUR______FOUR____SIX______ONE__ or gp_EGV__NINE____NINE____FIVE____EIGHT____NINE______FOUR____SIX______ONE__ or gp_EGW__ONE____ONE____TWO____SEVEN____EIGHT______FOUR____SIX______ONE__ or gp_EGW__ONE____TWO____ZERO____FIVE____FIVE______FOUR____SIX______ONE__ or gp_EGV__NINE____THREE____EIGHT____EIGHT____ZERO______FOUR____SIX______ONE__ or gp_EGW__ZERO____FOUR____NINE____TWO____EIGHT______FOUR____SIX______ONE__ or gp_EGW__ONE____TWO____FOUR____TWO____SIX______FOUR____SIX______ONE__ or gp_EGV__NINE____EIGHT____FOUR____SEVEN____FOUR______FOUR____SIX______ONE__ or gp_EGV__NINE____THREE____ONE____ZERO____FIVE______FOUR____SIX______ONE__ or gp_EGW__ZERO____FIVE____SIX____THREE____THREE______FOUR____SIX______ONE__ or gp_EGW__ONE____FOUR____ONE____SEVEN____ONE______FOUR____SIX______ONE__ or gp_EGV__NINE____TWO____SIX____NINE____SIX______FOUR____SIX______ONE__ or gp_EGV__NINE____TWO____FIVE____SIX____SIX______FOUR____SIX______ONE__ or gp_EGW__ZERO____SIX____SIX____SEVEN____ZERO______FOUR____SIX______ONE__ or gp_EGW__ONE____ONE____FIVE____SEVEN____FIVE______FOUR____SIX______ONE__ or gp_EGW__ONE____ZERO____TWO____THREE____FIVE______FOUR____SIX______ONE__ or gp_EGW__ONE____FIVE____ONE____TWO____EIGHT______FOUR____SIX______ONE__ or gp_EGW__ZERO____TWO____SIX____EIGHT____ZERO______FOUR____SIX______ONE__ or gp_EGV__NINE____FOUR____ZERO____SIX____FOUR______FOUR____SIX______ONE__ or gp_EGV__NINE____EIGHT____NINE____EIGHT____SEVEN______FOUR____SIX______ONE__ or gp_EGW__ZERO____FIVE____EIGHT____ZERO____TWO______FOUR____SIX______ONE__ or gp_EGV__NINE____FIVE____SIX____TWO____SEVEN______FOUR____SIX______ONE__ or gp_EGV__NINE____NINE____SIX____TWO____TWO______FOUR____SIX______ONE__ or gp_EGW__ONE____THREE____THREE____SIX____THREE______FOUR____SIX______ONE__ or gp_EGV__NINE____FIVE____TWO____NINE____EIGHT______FOUR____SIX______ONE__ or gp_EGV__NINE____EIGHT____ONE____SEVEN____SEVEN______FOUR____SIX______ONE__ or gp_EGW__ONE____ONE____SEVEN____NINE____THREE______FOUR____SIX______ONE__ or gp_EGV__NINE____FOUR____ZERO____TWO____FOUR______FOUR____SIX______ONE__ or gp_EGV__NINE____SIX____TWO____FOUR____TWO______FOUR____SIX______ONE__ or gp_EGW__ZERO____ONE____NINE____FOUR____SEVEN______FOUR____SIX______ONE__ or gp_EGV__NINE____FIVE____FIVE____TWO____SIX______FOUR____SIX______ONE__ or gp_EGV__NINE____FIVE____SIX____FIVE____SEVEN______FOUR____SIX______ONE__ or gp_EGW__ZERO____NINE____SEVEN____SEVEN____SEVEN______FOUR____SIX______ONE__ or gp_EGW__ONE____ZERO____TWO____SIX____NINE______FOUR____SIX______ONE__ or gp_EGW__ONE____TWO____SIX____FIVE____FOUR______FOUR____SIX______ONE__ or gp_EGW__ONE____THREE____ZERO____THREE____EIGHT______FOUR____SIX______ONE__ or gp_EGV__NINE____ONE____THREE____THREE____FIVE______FOUR____SIX______ONE__ or gp_EGW__ZERO____FOUR____NINE____NINE____SEVEN______FOUR____SIX______ONE__ or gp_EGV__NINE____TWO____FOUR____EIGHT____ONE______FOUR____SIX______ONE__ or gp_EGW__ZERO____ONE____TWO____ZERO____FOUR______FOUR____SIX______ONE__ or gp_EGV__NINE____SIX____SIX____FIVE____ZERO______FOUR____SIX______ONE__ or gp_EGW__ONE____FOUR____SIX____FOUR____SIX______FOUR____SIX______ONE__ or gp_EGV__NINE____SEVEN____FOUR____NINE____SEVEN______FOUR____SIX______ONE__ or gp_EGV__NINE____EIGHT____SIX____SIX____ONE______FOUR____SIX______ONE__ or gp_EGW__ZERO____EIGHT____ONE____NINE____SEVEN______FOUR____SIX______ONE__ or gp_EGV__NINE____THREE____ONE____ZERO____FOUR______FOUR____SIX______ONE__ or gp_EGW__ONE____THREE____EIGHT____SEVEN____ONE______FOUR____SIX______ONE__ or gp_EGW__ONE____FOUR____ZERO____SIX____ONE______FOUR____SIX______ONE__ or gp_EGV__NINE____ONE____SEVEN____ZERO____TWO______FOUR____SIX______ONE__ or gp_EGV__NINE____ONE____SEVEN____EIGHT____THREE______FOUR____SIX______ONE__ or gp_EGW__ONE____ONE____ONE____SIX____ZERO______FOUR____SIX______ONE__ or gp_EGW__ONE____FOUR____TWO____SEVEN____ONE______FOUR____SIX______ONE__ or gp_EGW__ZERO____SIX____ZERO____SIX____SIX______FOUR____SIX______ONE__ or gp_EGW__ZERO____FOUR____EIGHT____FIVE____ZERO______FOUR____SIX______ONE__ or gp_EGV__NINE____NINE____SEVEN____FIVE____THREE______FOUR____SIX______ONE__ or gp_EGW__ONE____ZERO____EIGHT____FIVE____EIGHT______FOUR____SIX______ONE__ or gp_EGW__ONE____FOUR____FIVE____FOUR____FOUR______FOUR____SIX______ONE__ or gp_EGW__ZERO____FIVE____SEVEN____TWO____SEVEN______FOUR____SIX______ONE__ or gp_EGW__ONE____TWO____THREE____TWO____ZERO______FOUR____SIX______ONE__ or gp_EGV__NINE____SIX____FOUR____SEVEN____ONE______FOUR____SIX______ONE__ or gp_EGV__NINE____FOUR____EIGHT____EIGHT____SEVEN______FOUR____SIX______ONE__ or gp_EGV__NINE____THREE____FOUR____FOUR____THREE______FOUR____SIX______ONE__ or gp_EGW__ZERO____THREE____ONE____ZERO____NINE______FOUR____SIX______ONE__ or gp_EGW__ZERO____ZERO____TWO____FIVE____FIVE______FOUR____SIX______ONE__ or gp_EGW__ZERO____EIGHT____SEVEN____FIVE____TWO______FOUR____SIX______ONE__ or gp_EGW__ZERO____SEVEN____FIVE____NINE____EIGHT______FOUR____SIX______ONE__ or gp_EGV__NINE____SEVEN____SEVEN____NINE____EIGHT______FOUR____SIX______ONE__ or gp_EGW__ZERO____EIGHT____NINE____FOUR____ONE______FOUR____SIX______ONE__ or

(continued) gp_EGW__ZERO____ZERO____SEVEN____EIGHT____THREE______FOUR____SIX______ONE__ or gp_EGW__ZERO____SIX____NINE____ZERO____FIVE______FOUR____SIX______ONE__ or gp_EGW__ZERO____SIX____THREE____EIGHT____THREE______FOUR____SIX______ONE__

564. nucleoside diphosphate phosphatase (MNXR188497)
   UDP + H2O => phosphate + UMP + H+  (cytosol)
   Genes: gp_EGW__ZERO____SEVEN____TWO____EIGHT____TWO______FOUR____SIX______ONE__ or gp_EGW__ZERO____SIX____EIGHT____SEVEN____FOUR______FOUR____SIX______ONE__ or gp_EGW__ZERO____SEVEN____TWO____EIGHT____ONE______FOUR____SIX______ONE__ or gp_EGW__ONE____FOUR____SIX____ONE____FOUR______FOUR____SIX______ONE__ or gp_EGV__NINE____ONE____NINE____FIVE____EIGHT______FOUR____SIX______ONE__ or gp_EGV__NINE____ONE____NINE____SEVEN____FIVE______FOUR____SIX______ONE__ or gp_EGW__ONE____ONE____SIX____ONE____EIGHT______FOUR____SIX______ONE__ or gp_EGV__NINE____SEVEN____EIGHT____SEVEN____SEVEN______FOUR____SIX______ONE__ or gp_EGV__NINE____SEVEN____ONE____THREE____FOUR______FOUR____SIX______ONE__ or gp_EGV__NINE____NINE____TWO____FIVE____FOUR______FOUR____SIX______ONE__ or gp_EGV__NINE____NINE____TWO____FIVE____FIVE______FOUR____SIX______ONE__ or gp_EGW__ONE____FOUR____FOUR____EIGHT____THREE______FOUR____SIX______ONE__ or gp_EGW__ZERO____ONE____SIX____FOUR____NINE______FOUR____SIX______ONE__ or gp_EGV__NINE____FIVE____FOUR____THREE____ZERO______FOUR____SIX______ONE__ or gp_EGV__NINE____SEVEN____FOUR____ONE____NINE______FOUR____SIX______ONE__ or gp_EGW__ZERO____FIVE____SIX____FIVE____SIX______FOUR____SIX______ONE__

565. CDP phosphatase (MNXR190800)
   CDP + H2O => phosphate + CMP + H+  (cytosol)
   Genes: gp_EGW__ZERO____SIX____EIGHT____SEVEN____FOUR______FOUR____SIX______ONE__ or gp_EGW__ZERO____SEVEN____TWO____EIGHT____TWO______FOUR____SIX______ONE__ or gp_EGW__ZERO____SEVEN____TWO____EIGHT____ONE______FOUR____SIX______ONE__ or gp_EGW__ONE____FOUR____SIX____ONE____FOUR______FOUR____SIX______ONE__ or gp_EGV__NINE____SEVEN____EIGHT____SEVEN____SEVEN______FOUR____SIX______ONE__ or gp_EGV__NINE____ONE____NINE____SEVEN____FIVE______FOUR____SIX______ONE__ or gp_EGV__NINE____ONE____NINE____FIVE____EIGHT______FOUR____SIX______ONE__ or gp_EGV__NINE____NINE____TWO____FIVE____FOUR______FOUR____SIX______ONE__ or gp_EGW__ONE____ONE____SIX____ONE____EIGHT______FOUR____SIX______ONE__ or gp_EGV__NINE____SEVEN____ONE____THREE____FOUR______FOUR____SIX______ONE__ or gp_EGV__NINE____NINE____TWO____FIVE____FIVE______FOUR____SIX______ONE__ or gp_EGW__ONE____FOUR____FOUR____EIGHT____THREE______FOUR____SIX______ONE__ or gp_EGW__ZERO____ONE____SIX____FOUR____NINE______FOUR____SIX______ONE__ or gp_EGV__NINE____FIVE____FOUR____THREE____ZERO______FOUR____SIX______ONE__ or gp_EGV__NINE____SEVEN____FOUR____ONE____NINE______FOUR____SIX______ONE__ or gp_EGW__ZERO____FIVE____SIX____FIVE____SIX______FOUR____SIX______ONE__

566. tRNA (guanine26-N2)-dimethyltransferase (MNXR117511)
   2 S-adenosyl-L-methionine + a guanine26 in tRNA => an N2dimethylguanine26 in tRNA + 2 S-adenosyl-L-homocysteine + 2 H+  (cytosol)
   Genes: gp_EGW__ZERO____ZERO____SIX____TWO____THREE______FOUR____SIX______ONE__ or gp_EGV__NINE____FOUR____FIVE____NINE____ZERO______FOUR____SIX______ONE__

567. tRNA m1G37 methyltransferase (MNXR117570)
   S-adenosyl-L-methionine + a guanine37 in tRNA => an N1-methylguanine37 in tRNA + S-adenosyl-L-homocysteine + H+  (cytosol)
   Genes: gp_EGW__ONE____FOUR____ONE____ONE____THREE______FOUR____SIX______ONE__ or gp_EGV__NINE____EIGHT____ONE____ZERO____ZERO______FOUR____SIX______ONE__

568. tRNA (guanine9-N1)-methyltransferase (MNXR117571)
   S-adenosyl-L-methionine + a guanine9 in tRNA => an N1-methylguanine9 in tRNA + S-adenosyl-L-homocysteine + H+  (cytosol)
   Genes: gp_EGW__ONE____THREE____SEVEN____NINE____EIGHT______FOUR____SIX______ONE__ or gp_EGW__ZERO____ZERO____SEVEN____NINE____FOUR______FOUR____SIX______ONE__

569. tRNA (adenine57-N1/adenine58-N1)-methyltransferase (MNXR117579)
   2 S-adenosyl-L-methionine + an adenine57/adenine58 in tRNA => 2 S-adenosyl-L-homocysteine + N1-methyladenine57/N1-methyladenine58 in tRNA + 2 H+  (cytosol)
   Genes: gp_EGV__NINE____FOUR____EIGHT____EIGHT____TWO______FOUR____SIX______ONE__

570. GDP-D-glucose phosphorylase (MNXR113160)
   GDP-α-D-glucose + phosphate <=> α-D-glucopyranose 1-phosphate + GDP + H+  (cytosol)
   Genes: gp_EGW__ZERO____SIX____ZERO____ONE____FIVE______FOUR____SIX______ONE__ or gp_EGW__ZERO____SIX____ZERO____ONE____SIX______FOUR____SIX______ONE__

571. tRNA pseudouridine synthase (MNXR117593)
   mitochondrial tRNA uridine 27/28 <=> mitochondrial tRNA pseudouridine 27/28  (cytosol)
   Genes: gp_EGW__ZERO____TWO____FOUR____THREE____ZERO______FOUR____SIX______ONE__

572. tRNA pseudouridine synthase (MNXR117595)
   a uridine31 in tRNA <=> a pseudouridine31 in tRNA  (cytosol)
   Genes: gp_EGW__ZERO____TWO____FOUR____THREE____ZERO______FOUR____SIX______ONE__

573. tRNA guanylyltransferase (MNXR117597)
   5'-phospho-ribonucleotide-[tRNAHis] + ATP + GTP + H2O => 5'-phospho-guanosine-ribonucleotide-[tRNAHis] + AMP + 2 diphosphate + H+  (cytosol)
   Genes: gp_EGV__NINE____ONE____SIX____SIX____ONE______FOUR____SIX______ONE__ or gp_EGW__ZERO____ONE____FOUR____ZERO____FIVE______FOUR____SIX______ONE__

574. RXN-12547 (MNXR195415)
   palmitoyl-CoA + all-trans-retinol => all-trans-retinyl palmitate + coenzyme A  (cytosol)
   Genes: gp_EGV__NINE____SIX____NINE____EIGHT____TWO______FOUR____SIX______ONE__ or gp_EGV__NINE____TWO____SEVEN____ZERO____EIGHT______FOUR____SIX______ONE__

575. all-trans-retinyl-palmitate hydrolase (MNXR151234)
   all-trans-retinyl palmitate + H2O => 11-cis-retinol + palmitate + H+  (cytosol)
   Genes: gp_EGV__NINE____THREE____NINE____SEVEN____FIVE______FOUR____SIX______ONE__

576. lecithin:11-cis retinol acyltransferase (MNXR117635)
   an 11-cis retinol-[cellular-retinol-binding-protein] + a phosphatidylcholine => a cellular-retinol-binding protein + an 11-cis-retinyl ester + a 2-acyl-sn-glycero-3-phosphocholine  (cytosol)
   Genes: gp_EGV__NINE____FIVE____NINE____SEVEN____SIX______FOUR____SIX______ONE__